SRR9221959.asm1 (Gibbons-Lab/2021_microbiome_course_data): Cofactor and Prosthetic Group Biosynthesis
Organism: an organism or community that the file does not name
101 reactions and 88 genes.
The model file names no subsystems; reactions are grouped by the subsystem or pathway that their identifiers have in BiGG, VMH, KEGG or MetaCyc, so a group may be only a fragment of its pathway.

1. P-aminobenzoyl-glutamate hydrolase
   4-aminobenzoyl-glutamate + H2O <=> 4-Aminobenzoate + L-Glutamate  (cytosol)
   Genes: k79_113_32 and k79_138_99

2. Dihydropteroate synthase, EC 2.5.1.15
   4-Aminobenzoate + 6-hydroxymethyl-dihydropterin pyrophosphate => Dihydropteroate + Diphosphate  (cytosol)
   Genes: k79_22_26

3. Dihydrofolate synthase, EC 6.3.2.12, 6.3.2.17
   ATP + Dihydropteroate + L-Glutamate => ADP + 7,8-Dihydrofolate + H+ + Phosphate  (cytosol)
   Genes: k79_140_54

4. Dihydrofolate reductase, EC 1.5.1.3
   7,8-Dihydrofolate + H+ + Nicotinamide adenine dinucleotide phosphate - reduced <=> Nicotinamide adenine dinucleotide phosphate + 5,6,7,8-Tetrahydrofolate  (cytosol)
   Genes: k79_138_119 or k79_22_26 or k79_28_20 or k79_90_106 or k79_90_107

5. Glutamyl-tRNA synthetase, EC 6.1.1.17, 6.1.1.24
   ATP + L-Glutamate + TRNA (Glu) => AMP + L-Glutamyl-tRNA(Glu) + Diphosphate  (cytosol)
   Genes: k79_88_7 or k79_99_10

6. Glutamyl-tRNA reductase, EC 1.2.1.70
   L-Glutamyl-tRNA(Glu) + H+ + Nicotinamide adenine dinucleotide phosphate - reduced => L-Glutamate 1-semialdehyde + Nicotinamide adenine dinucleotide phosphate + TRNA (Glu)  (cytosol)
   Genes: k79_35_1

7. Glutamate-1-semialdehyde aminotransferase, EC 5.4.3.8
   L-Glutamate 1-semialdehyde <=> 5-Amino-4-oxopentanoate  (cytosol)
   Genes: k79_35_2

8. Porphobilinogen synthase, EC 4.2.1.24
   2 5-Amino-4-oxopentanoate => 2 H2O + H+ + Porphobilinogen  (cytosol)
   Genes: k79_35_6

9. Hydroxymethylbilane synthase, EC 2.5.1.61, 4.3.1.8
   H2O + 4 Porphobilinogen => Hydroxymethylbilane + 4 Ammonium  (cytosol)
   Genes: k79_35_4

10. Uroporphyrinogen-III synthase, EC 4.2.1.75
   Hydroxymethylbilane => H2O + Uroporphyrinogen III  (cytosol)
   Genes: k79_35_5

11. Uroporphyrinogen methyltransferase, EC 2.1.1.107
   2 S-Adenosyl-L-methionine + Uroporphyrinogen III => 2 S-Adenosyl-L-homocysteine + Dihydrosirohydrochlorin + H+  (cytosol)
   Genes: k79_35_5 or (k79_35_5 and k79_35_7)

12. Sirohydrochlorin dehydrogenase (NAD), EC 1.3.1.76
   Dihydrosirohydrochlorin + Nicotinamide adenine dinucleotide => H+ + Nicotinamide adenine dinucleotide - reduced + Sirohydrochlorin  (cytosol)
   Genes: k79_35_5 or k79_35_7 or (k79_35_5 and k79_35_7)

13. Sirohydrochlorin ferrochelatase, EC 4.99.1.4
   Fe2+ + Sirohydrochlorin => 3 H+ + Siroheme  (cytosol)
   Genes: k79_35_5 or k79_35_7 or (k79_35_5 and k79_35_7)

14. Uroporphyrinogen decarboxylase (uroporphyrinogen III), EC 4.1.1.37
   4 H+ + Uroporphyrinogen III => 4 CO2 + Coproporphyrinogen III  (cytosol)

15. Coproporphyrinogen oxidase (O2 required), EC 1.3.3.3
   Coproporphyrinogen III + 2 H+ + O2 => 2 CO2 + 2 H2O + Protoporphyrinogen IX  (cytosol)
   Genes: k79_101_7 or k79_30_19

16. Oxygen Independent coproporphyrinogen-III oxidase, EC 1.3.98.3, 1.3.99.22
   2 S-Adenosyl-L-methionine + Coproporphyrinogen III => 2 CO2 + 2 5'-Deoxyadenosine + 2 L-Methionine + Protoporphyrinogen IX  (cytosol)
   Genes: k79_101_7 or k79_30_19

17. 5'-deoxyadenosine nuclosidase
   5'-Deoxyadenosine + H2O => 5'-deoxyribose + Adenine  (cytosol)
   Genes: k79_30_50

18. GSEALD
   L-Glutamate 1-semialdehyde + H2O + Nicotinamide adenine dinucleotide phosphate => L-Glutamate + 2 H+ + Nicotinamide adenine dinucleotide phosphate - reduced  (cytosol)

19. Pyridoxal 5-phosphate synthase, EC 4.3.3.6
   Glyceraldehyde 3-phosphate + L-Glutamine + D-Ribulose 5-phosphate <=> L-Glutamate + 3 H2O + H+ + Phosphate + Pyridoxal 5'-phosphate  (cytosol)
   Genes: k79_88_50 or (k79_88_50 and k79_88_51)

20. D-alanine transaminase
   D-Alanine + Pyridoxal 5'-phosphate => Pyridoxamine 5'-phosphate + Pyruvate  (cytosol)
   Genes: k79_82_27

21. Hypothetical enyme, EC 3.1.3.74
   H2O + Pyridoxamine 5'-phosphate => Phosphate + Pyridoxamine  (cytosol)

22. 1-deoxy-D-xylulose 5-phosphate synthase, EC 2.2.1.7
   Glyceraldehyde 3-phosphate + H+ + Pyruvate => CO2 + 1-deoxy-D-xylulose 5-phosphate  (cytosol)
   Genes: k79_22_42 or k79_85_48

23. 1-deoxy-D-xylulose reductoisomerase, EC 1.1.1.267
   1-deoxy-D-xylulose 5-phosphate + H+ + Nicotinamide adenine dinucleotide phosphate - reduced => 2-C-methyl-D-erythritol 4-phosphate + Nicotinamide adenine dinucleotide phosphate  (cytosol)
   Genes: k79_38_49

24. 2-C-methyl-D-erythritol 4-phosphate cytidylyltransferase, EC 2.7.7.60
   2-C-methyl-D-erythritol 4-phosphate + CTP + H+ => 4-(cytidine 5'-diphospho)-2-C-methyl-D-erythritol + Diphosphate  (cytosol)
   Genes: k79_99_3 or k79_99_8

25. 4-(cytidine 5'-diphospho)-2-C-methyl-D-erythritol kinase, EC 2.7.1.148
   4-(cytidine 5'-diphospho)-2-C-methyl-D-erythritol + ATP => 2-phospho-4-(cytidine 5'-diphospho)-2-C-methyl-D-erythritol + ADP + H+  (cytosol)
   Genes: k79_50_67

26. 2-C-methyl-D-erythritol 2,4-cyclodiphosphate synthase, EC 4.6.1.12
   2-phospho-4-(cytidine 5'-diphospho)-2-C-methyl-D-erythritol => 2-C-methyl-D-erythritol 2,4-cyclodiphosphate + CMP  (cytosol)
   Genes: k79_99_8

27. 2C-methyl-D-erythritol 2,4 cyclodiphosphate dehydratase
   2-C-methyl-D-erythritol 2,4-cyclodiphosphate + Nicotinamide adenine dinucleotide - reduced => 1-hydroxy-2-methyl-2-(E)-butenyl 4-diphosphate + H2O + Nicotinamide adenine dinucleotide  (cytosol)
   Genes: k79_145_59

28. 1-hydroxy-2-methyl-2-(E)-butenyl 4-diphosphate reductase (dmpp), EC 1.17.1.2
   1-hydroxy-2-methyl-2-(E)-butenyl 4-diphosphate + H+ + Nicotinamide adenine dinucleotide - reduced => Dimethylallyl diphosphate + H2O + Nicotinamide adenine dinucleotide  (cytosol)
   Genes: k79_145_65 or k79_90_82

29. Dimethylallyltranstransferase, EC 2.5.1.1
   Dimethylallyl diphosphate + Isopentenyl diphosphate => Geranyl diphosphate + Diphosphate  (cytosol)
   Genes: k79_140_18 or k79_85_47

30. Geranyltranstransferase, EC 2.5.1.10
   Geranyl diphosphate + Isopentenyl diphosphate => Farnesyl diphosphate + Diphosphate  (cytosol)
   Genes: k79_140_18 or k79_38_51 or k79_85_47

31. Octaprenyl pyrophosphate synthase, EC 2.5.1.90
   Farnesyl diphosphate + 5 Isopentenyl diphosphate => All-trans-Octaprenyl diphosphate + 5 Diphosphate  (cytosol)
   Genes: k79_140_18

32. 1,4-dihydroxy-2-naphthoate octaprenyltransferase, EC 2.5.1.74
   1,4-Dihydroxy-2-naphthoate + H+ + All-trans-Octaprenyl diphosphate => 2-Demethylmenaquinol 8 + CO2 + Diphosphate  (cytosol)
   Genes: k79_28_37 and k79_28_38

33. Hydroxybenzoate octaprenyltransferase, EC 2.5.1.39
   4-Hydroxybenzoate + All-trans-Octaprenyl diphosphate => 3-Octaprenyl-4-hydroxybenzoate + Diphosphate  (cytosol)

34. Octaprenyl-hydroxybenzoate decarboxylase, EC 4.1.1.98
   3-Octaprenyl-4-hydroxybenzoate + H+ => 2-Octaprenylphenol + CO2  (cytosol)
   Genes: k79_28_36 or k79_28_38 or (k79_28_36 and k79_28_38)

35. 2-Octaprenylphenol hydroxylase
   2-Octaprenylphenol + 0.5 O2 => 2-Octaprenyl-6-hydroxyphenol  (cytosol)

36. Undecaprenyl diphosphate synthase, EC 2.5.1.31
   Farnesyl diphosphate + 8 Isopentenyl diphosphate + H+ => 8 Diphosphate + Undecaprenyl diphosphate  (cytosol)
   Genes: k79_38_51 or (k79_140_18 and k79_38_51)

37. 1-hydroxy-2-methyl-2-(E)-butenyl 4-diphosphate reductase (ipdp), EC 1.17.1.2
   1-hydroxy-2-methyl-2-(E)-butenyl 4-diphosphate + H+ + Nicotinamide adenine dinucleotide - reduced => H2O + Isopentenyl diphosphate + Nicotinamide adenine dinucleotide  (cytosol)
   Genes: k79_145_65 or k79_90_82

38. Thiazole phosphate synthesis
   ATP + L-Cysteine + 1-deoxy-D-xylulose 5-phosphate + L-Tyrosine => 4-Hydroxy-benzyl alcohol + 4-Methyl-5-(2-phosphoethyl)-thiazole + L-Alanine + AMP + CO2 + H2O + H+ + Diphosphate  (cytosol)
   Genes: k79_20_27 or k79_72_33 or k79_72_34

39. Thiamine-phosphate diphosphorylase, EC 2.5.1.3
   2-Methyl-4-amino-5-hydroxymethylpyrimidine diphosphate + 4-Methyl-5-(2-phosphoethyl)-thiazole + H+ => Diphosphate + Thiamin monophosphate  (cytosol)
   Genes: k79_84_23 or k79_84_24

40. Thiamine-phosphate kinase, EC 2.7.4.16
   ATP + Thiamin monophosphate => ADP + Thiamine diphosphate  (cytosol)

41. Thiamin pyrophosphatase, EC 3.6.1.-, 3.6.1.15
   H2O + Thiamine diphosphate => H+ + Phosphate + Thiamin monophosphate  (cytosol)
   Genes: k79_72_12

42. Alanine transaminase
   L-Alanine + Pyridoxal 5'-phosphate => Pyridoxamine 5'-phosphate + Pyruvate  (cytosol)
   Genes: k79_82_27

43. Pyridoxal 5-phosphate phosphatase, EC 3.1.3.74
   H2O + Pyridoxal 5'-phosphate => Phosphate + Pyridoxal  (cytosol)
   Genes: k79_41_48 or k79_50_50

44. 4-aminobenzoate synthase, EC 4.1.3.38
   4-amino-4-deoxychorismate => 4-Aminobenzoate + H+ + Pyruvate  (cytosol)
   Genes: k79_30_44

45. Adenosyl cobinamide kinase, EC 2.7.1.156
   Adenosyl cobinamide + ATP => Adenosyl cobinamide phosphate + ADP + H+  (cytosol)
   Genes: k79_6_18

46. 5-amino-6-(5-phosphoribosylamino)uracil reductase, EC 1.1.1.193
   5-Amino-6-(5'-phosphoribosylamino)uracil + H+ + Nicotinamide adenine dinucleotide phosphate - reduced => 5-Amino-6-(5'-phosphoribitylamino)uracil + Nicotinamide adenine dinucleotide phosphate  (cytosol)
   Genes: k79_9_16

47. Pyrimidine phosphatase, EC 3.1.3.-, 3.1.3.104
   5-Amino-6-(5'-phosphoribitylamino)uracil + H2O => 4-(1-D-Ribitylamino)-5-aminouracil + Phosphate  (cytosol)
   Genes: k79_96_18

48. 3,4-Dihydroxy-2-butanone-4-phosphate synthase, EC 4.1.99.12
   D-Ribulose 5-phosphate => 3,4-dihydroxy-2-butanone 4-phosphate + Formate  (cytosol)

49. Dihydromonapterin reductase
   Dihydromonapterin + H+ + Nicotinamide adenine dinucleotide phosphate - reduced => Nicotinamide adenine dinucleotide phosphate + Tetrahydromonapterin  (cytosol)
   Genes: k79_28_20

50. Erythrose 4-phosphate dehydrogenase, EC 1.2.1.72
   D-Erythrose 4-phosphate + H2O + Nicotinamide adenine dinucleotide <=> 4-Phospho-D-erythronate + 2 H+ + Nicotinamide adenine dinucleotide - reduced  (cytosol)
   Genes: k79_103_20

51. Erythronate 4-phosphate (4per) dehydrogenase, EC 1.1.1.290
   4-Phospho-D-erythronate + Nicotinamide adenine dinucleotide <=> H+ + Nicotinamide adenine dinucleotide - reduced + 2-Oxo-3-hydroxy-4-phosphobutanoate  (cytosol)
   Genes: k79_124_3

52. Ferrochelatase, EC 4.99.1.1
   Fe2+ + Protoporphyrin => 2 H+ + Protoheme  (cytosol)

53. GDP diphosphokinase, EC 2.7.6.5
   ATP + GDP => AMP + H+ + Guanosine 3',5'-bis(diphosphate)  (cytosol)
   Genes: k79_90_144 or k79_96_3

54. Guanosine-3',5'-bis(diphosphate) 3'-diphosphatase, EC 3.1.7.2
   H2O + Guanosine 3',5'-bis(diphosphate) => GDP + Diphosphate  (cytosol)
   Genes: k79_90_144 or k79_96_3

55. Glutathione oxidoreductase, EC 1.8.1.7
   Oxidized glutathione + H+ + Nicotinamide adenine dinucleotide phosphate - reduced <=> 2 Reduced glutathione + Nicotinamide adenine dinucleotide phosphate  (cytosol)
   Genes: k79_138_65 or k79_141_1

56. Glutathione hydralase (periplasmic), EC 3.4.19.13
   Reduced glutathione + H2O => Cys Gly + L-Glutamate  (periplasm)

57. GTP cyclohydrolase I, EC 3.5.4.16
   GTP + H2O => 2-Amino-4-hydroxy-6-(erythro-1,2,3-trihydroxypropyl)dihydropteridine triphosphate + Formate + H+  (cytosol)
   Genes: k79_27_15 or k79_85_17

58. Dihydroneopterin triphosphate pyrophosphatase, EC 3.6.1.67
   2-Amino-4-hydroxy-6-(erythro-1,2,3-trihydroxypropyl)dihydropteridine triphosphate + H2O => Dihydroneopterin monophosphate + H+ + Diphosphate  (cytosol)
   Genes: k79_140_13 or k79_58_2 or k79_84_9 or k79_88_82

59. Dihydroneopterin monophosphate dephosphorylase, EC 3.6.1.-
   Dihydroneopterin monophosphate + H2O => Dihydroneopterin + Phosphate  (cytosol)
   Genes: k79_38_92 or k79_58_2 or k79_84_9 or k79_88_82

60. Dihydroneopterin aldolase reversible, EC 4.1.2.25
   Dihydroneopterin <=> 6-hydroxymethyl dihydropterin + Glycolaldehyde  (cytosol)

61. 6-hydroxymethyl-dihydropterin pyrophosphokinase, EC 2.7.6.3
   6-hydroxymethyl dihydropterin + ATP => 6-hydroxymethyl-dihydropterin pyrophosphate + AMP + H+  (cytosol)
   Genes: k79_22_26 or k79_22_28

62. GTP diphosphokinase, EC 2.7.6.5
   ATP + GTP => AMP + Guanosine 3'-diphosphate 5'-triphosphate + H+  (cytosol)
   Genes: k79_90_144 or k79_96_3

63. Guanosine 3'-diphosphate 5'-triphosphate 3'-diphosphatase, EC 3.1.7.2
   Guanosine 3'-diphosphate 5'-triphosphate + H2O => GTP + Diphosphate  (cytosol)
   Genes: k79_90_144

64. Guanosine-5'-triphosphate,3'-diphosphate diphosphatase, EC 3.6.1.11, 3.6.1.40
   Guanosine 3'-diphosphate 5'-triphosphate + H2O => H+ + Phosphate + Guanosine 3',5'-bis(diphosphate)  (cytosol)
   Genes: k79_41_33

65. Hydroxyethylthiazole kinase, EC 2.7.1.50
   4-Methyl-5-(2-hydroxyethyl)-thiazole + ATP => 4-Methyl-5-(2-phosphoethyl)-thiazole + ADP + H+  (cytosol)
   Genes: k79_84_24 or k79_84_25

66. Hydroxymethylpyrimidine kinase (ATP), EC 2.7.1.49
   4-Amino-5-hydroxymethyl-2-methylpyrimidine + ATP => 4-Amino-2-methyl-5-phosphomethylpyrimidine + ADP + H+  (cytosol)
   Genes: k79_84_23

67. Phosphomethylpyrimidine kinase, EC 2.7.4.7
   4-Amino-2-methyl-5-phosphomethylpyrimidine + ATP => 2-Methyl-4-amino-5-hydroxymethylpyrimidine diphosphate + ADP  (cytosol)
   Genes: k79_20_10 or k79_84_23

68. 2-Methyl-4-amino-5-hydroxymethylpyrimidine diphosphatase
   2-Methyl-4-amino-5-hydroxymethylpyrimidine diphosphate + H2O => 4-Amino-2-methyl-5-phosphomethylpyrimidine + H+ + Phosphate  (cytosol)
   Genes: k79_41_48

69. Isochorismate synthase, EC 5.4.4.2
   Chorismate <=> Isochorismate  (cytosol)

70. Isochorismatase, EC 3.3.2.1
   H2O + Isochorismate => 2,3-Dihydro-2,3-dihydroxybenzoate + Pyruvate  (cytosol)
   Genes: k79_30_10

71. 2,3-dihydro-2,3-dihydroxybenzoate dehydrogenase, EC 1.3.1.28
   2,3-Dihydro-2,3-dihydroxybenzoate + Nicotinamide adenine dinucleotide <=> 2,3-Dihydroxybenzoate + H+ + Nicotinamide adenine dinucleotide - reduced  (cytosol)
   Genes: k79_121_13 or k79_138_119

72. L threonine kinase, EC 2.7.1.177
   ATP + L-Threonine => ADP + H+ + L-Threonine O-3-phosphate  (cytosol)
   Genes: k79_6_22 or k79_90_50

73. L threonine phosphate decarboxylase, EC 4.1.1.81
   H+ + L-Threonine O-3-phosphate => D-1-Aminopropan-2-ol O-phosphate + CO2  (cytosol)
   Genes: k79_6_13

74. NAD diphosphatase, EC 3.6.1.22, 3.6.1.9
   H2O + Nicotinamide adenine dinucleotide => AMP + 2 H+ + NMN  (cytosol)
   Genes: k79_140_13 or k79_22_7 or k79_88_9

75. Nicotinamide-nucleotide adenylyltransferase, EC 2.7.7.1, 2.7.7.18
   ATP + H+ + NMN => Nicotinamide adenine dinucleotide + Diphosphate  (cytosol)
   Genes: k79_30_51

76. Nicotinamide-nucleotide amidase, EC 3.5.1.42
   H2O + NMN => Ammonium + Nicotinate D-ribonucleotide  (cytosol)
   Genes: k79_103_19

77. NAD kinase, EC 2.7.1.23
   ATP + Nicotinamide adenine dinucleotide => ADP + H+ + Nicotinamide adenine dinucleotide phosphate  (cytosol)
   Genes: k79_96_2

78. NAD nucleosidase, EC 3.2.2.5, 3.2.2.6, 3.5.1.-
   H2O + Nicotinamide adenine dinucleotide => ADPribose + H+ + Nicotinamide  (cytosol)

79. NAD synthase (nh3), EC 6.3.1.5, 6.3.5.1
   ATP + Deamino-NAD+ + Ammonium => AMP + H+ + Nicotinamide adenine dinucleotide + Diphosphate  (cytosol)
   Genes: k79_30_52

80. Nicotinic acid mononucleotide pyrophosphorylase, EC 6.3.4.21
   ATP + H2O + Nicotinate + 5-Phospho-alpha-D-ribose 1-diphosphate => ADP + Nicotinate D-ribonucleotide + Phosphate + Diphosphate  (cytosol)
   Genes: k79_30_9

81. Naphthoate synthase, EC 4.1.3.36
   O-Succinylbenzoyl-CoA => Coenzyme A + 1,4-Dihydroxy-2-naphthoate  (cytosol)

82. PDBL_3
   Dihydroxyacetone phosphate + L-Glutamine + D-Ribulose 5-phosphate => L-Glutamate + 3 H2O + H+ + Phosphate + Pyridoxal 5'-phosphate  (cytosol)
   Genes: k79_88_50 and k79_88_51

83. PDBL_4
   Dihydroxyacetone phosphate + L-Glutamine + Alpha-D-Ribose 5-phosphate => L-Glutamate + 3 H2O + H+ + Phosphate + Pyridoxal 5'-phosphate  (cytosol)
   Genes: k79_88_50 and k79_88_51

84. Riboflavin synthase, EC 2.5.1.9
   2 6,7-Dimethyl-8-(1-D-ribityl)lumazine => 4-(1-D-Ribitylamino)-5-aminouracil + Riboflavin C17H20N4O6  (cytosol)

85. Flavin reductase, EC 1.5.1.30, 1.5.1.41
   H+ + Nicotinamide adenine dinucleotide phosphate - reduced + Riboflavin C17H20N4O6 => Nicotinamide adenine dinucleotide phosphate + Reduced riboflavin  (cytosol)
   Genes: k79_138_24

86. Riboflavin kinase, EC 2.7.1.26
   ATP + Riboflavin C17H20N4O6 => ADP + FMN C17H19N4O9P + H+  (cytosol)
   Genes: k79_30_21

87. FMN adenylyltransferase, EC 2.7.7.2
   ATP + FMN C17H19N4O9P + H+ => Flavin adenine dinucleotide oxidized + Diphosphate  (cytosol)
   Genes: k79_30_21

88. FMN reductase, EC 1.5.1.-, 1.5.1.36, 1.5.1.39, 1.5.1.41, 1.5.1.42
   FMN C17H19N4O9P + H+ + Nicotinamide adenine dinucleotide - reduced => Reduced FMN + Nicotinamide adenine dinucleotide  (cytosol)
   Genes: k79_113_21

89. FMN reductase, EC 1.5.1.-, 1.5.1.38, 1.5.1.39
   FMN C17H19N4O9P + H+ + Nicotinamide adenine dinucleotide phosphate - reduced => Reduced FMN + Nicotinamide adenine dinucleotide phosphate  (cytosol)
   Genes: k79_113_21 or k79_138_24 or k79_9_7

90. 3-methyl-2-oxobutanoate hydroxymethyltransferase, EC 2.1.2.11
   3-Methyl-2-oxobutanoate + H2O + 5,10-Methylenetetrahydrofolate => 2-Dehydropantoate + 5,6,7,8-Tetrahydrofolate  (cytosol)

91. 2-dehydropantoate 2-reductase, EC 1.1.1.169
   2-Dehydropantoate + H+ + Nicotinamide adenine dinucleotide phosphate - reduced => Nicotinamide adenine dinucleotide phosphate + (R)-Pantoate  (cytosol)

92. Pantothenate synthase, EC 6.3.2.1
   Beta-Alanine + ATP + (R)-Pantoate => AMP + H+ + (R)-Pantothenate + Diphosphate  (cytosol)
   Genes: k79_90_83

93. Pantothenate kinase, EC 2.7.1.33
   ATP + (R)-Pantothenate => D-4'-Phosphopantothenate + ADP + H+  (cytosol)
   Genes: k79_30_48 or k79_33_11

94. Phosphopantothenate-cysteine ligase, EC 6.3.2.5
   D-4'-Phosphopantothenate + CTP + L-Cysteine => N-((R)-4-Phosphopantothenoyl)-L-cysteine + CMP + H+ + Diphosphate  (cytosol)
   Genes: k79_33_10

95. Phosphopantothenoylcysteine decarboxylase, EC 4.1.1.36
   N-((R)-4-Phosphopantothenoyl)-L-cysteine + H+ => CO2 + Pantetheine 4'-phosphate  (cytosol)
   Genes: k79_33_10

96. Pantetheine-phosphate adenylyltransferase, EC 2.7.7.3
   ATP + H+ + Pantetheine 4'-phosphate => Dephospho-CoA + Diphosphate  (cytosol)
   Genes: k79_38_87

97. Dephospho-CoA kinase, EC 2.7.1.24
   ATP + Dephospho-CoA => ADP + Coenzyme A + H+  (cytosol)
   Genes: k79_140_40

98. Quinolinate synthase, EC 2.5.1.72
   Dihydroxyacetone phosphate + Iminoaspartate => 2 H2O + Phosphate + Quinolinate  (cytosol)

99. Nicotinate-nucleotide diphosphorylase (carboxylating), EC 2.4.2.19
   2 H+ + 5-Phospho-alpha-D-ribose 1-diphosphate + Quinolinate => CO2 + Nicotinate D-ribonucleotide + Diphosphate  (cytosol)

100. Pyridoxine 5-phosphate phosphatase, EC 3.1.3.74
   H2O + Pyridoxine 5'-phosphate => Phosphate + Pyridoxine  (cytosol)
   Genes: k79_50_50

101. Pyridoxine kinase, EC 2.7.1.35
   ATP + Pyridoxine => ADP + H+ + Pyridoxine 5'-phosphate  (cytosol)

Genes: k79_41_48, k79_113_32, k79_138_99, k79_30_50, k79_30_44, k79_6_18, k79_82_27, k79_9_16, k79_50_67, k79_101_7, k79_30_19, k79_121_13, k79_138_119, k79_22_26, k79_28_20, k79_90_106, k79_90_107, k79_140_54, k79_28_37, k79_28_38, k79_140_18, k79_85_47, k79_145_65, k79_90_82, k79_38_92, k79_58_2, k79_84_9, k79_88_82, k79_140_13, k79_140_40, k79_38_49, k79_22_42, k79_85_48, k79_103_20, k79_138_24, k79_30_21, k79_113_21, k79_9_7, k79_35_2, k79_90_144, k79_96_3, k79_35_1, k79_88_7, k79_99_10, k79_38_51, k79_138_65, k79_141_1, k79_27_15, k79_85_17, k79_41_33, k79_84_24, k79_84_25, k79_35_4, k79_84_23, k79_22_28, k79_30_10, k79_6_22, k79_90_50, k79_145_59, k79_99_8, k79_99_3, k79_22_7, k79_88_9, k79_96_2, k79_30_52, k79_30_9, k79_30_51, k79_103_19, k79_28_36, k79_90_83, k79_88_50, k79_88_51, k79_50_50, k79_124_3, k79_96_18, k79_20_10, k79_30_48, k79_33_11, k79_35_6, k79_33_10, k79_38_87, k79_35_5, k79_35_7, k79_72_12, k79_6_13, k79_20_27, k79_72_33, k79_72_34